A KEGG organism pathway
Organism: Methanoplanus endosymbiosus (Prokaryotes > Archaea > Methanobacteriota > Methanoplanus)
Derived from the reference map by orthology, which does not show that the pathway is active here.

[Reaction sequence 1]
Step 1: UMP <=> UDP. ATP + UMP <=> ADP + UDP (R00158, EC 2.7.4.22). Catalysed by uridylate kinase: pyrH (L6E24_11310).
Step 2: UDP <=> UTP. ATP + UDP <=> ADP + UTP (R00156, EC 2.7.4.6). Catalysed by nucleoside-diphosphate kinase: ndk (L6E24_10910).
Step 3: UTP => CTP. ATP + UTP + Ammonia <=> ADP + Orthophosphate + CTP (R00571, EC 6.3.4.2). Catalysed by CTP synthase: pyrG (L6E24_09695). Alternatively: ATP + UTP + L-Glutamine + H2O <=> ADP + Orthophosphate + CTP + L-Glutamate (R00573, EC 6.3.4.2). Catalysed by CTP synthase: pyrG.
Step 4: CTP <=> CDP. ATP + CDP <=> ADP + CTP (R00570, EC 2.7.4.6). Catalysed by nucleoside-diphosphate kinase: ndk.

[Reaction sequence 2]
Step 1: IMP => N6-(1,2-Dicarboxyethyl)-AMP. GTP + IMP + L-Aspartate <=> GDP + Orthophosphate + N6-(1,2-Dicarboxyethyl)-AMP (R01135, EC 6.3.4.4). Catalysed by adenylosuccinate synthase: L6E24_07930.
Step 2: N6-(1,2-Dicarboxyethyl)-AMP => AMP. N6-(1,2-Dicarboxyethyl)-AMP <=> Fumarate + AMP (R01083, EC 4.3.2.2). Catalysed by adenylosuccinate lyase: purB (L6E24_00835).
Step 3: AMP <=> ADP. ATP + AMP <=> 2 ADP (R00127, EC 2.7.4.3). Catalysed by adenylate kinase: L6E24_10275; adenylate kinase: L6E24_09715.
Step 4: ADP <=> ATP. ATP + NDP <=> ADP + Nucleoside triphosphate (R00331, EC 2.7.4.6). Catalysed by nucleoside-diphosphate kinase: ndk.

[Reaction sequence 3]
Step 1: ADP => dADP. dADP + Thioredoxin disulfide + H2O <=> Thioredoxin + ADP (R02017, EC 1.17.4.1). Catalysed by ribonucleoside-diphosphate reductase alpha chain: L6E24_04090.
Step 2: dADP <=> dATP. ATP + dADP <=> ADP + dATP (R01137, EC 2.7.4.6). Catalysed by nucleoside-diphosphate kinase: ndk.
Step 3: New starting compound: GDP => dGDP. dGDP + Thioredoxin disulfide + H2O <=> GDP + Thioredoxin (R02019, EC 1.17.4.1). Catalysed by ribonucleoside-diphosphate reductase alpha chain: L6E24_04090.
Step 4: dGDP <=> dGTP. ATP + dGDP <=> ADP + dGTP (R01857, EC 2.7.4.6). Catalysed by nucleoside-diphosphate kinase: ndk.
Step 5: New starting compound: CDP => dCDP. dCDP + Thioredoxin disulfide + H2O <=> Thioredoxin + CDP (R02024, EC 1.17.4.1). Catalysed by ribonucleoside-diphosphate reductase alpha chain: L6E24_04090.
Step 6: dCDP <=> dCTP. ATP + dCDP <=> ADP + dCTP (R02326, EC 2.7.4.6). Catalysed by nucleoside-diphosphate kinase: ndk.
Step 7: New starting compound: UDP <=> dUDP. dUDP + Thioredoxin disulfide + H2O <=> Thioredoxin + UDP (R02018, EC 1.17.4.1). Catalysed by ribonucleoside-diphosphate reductase alpha chain: L6E24_04090.
Step 8: dUDP <=> dUTP. ATP + dUDP <=> ADP + dUTP (R02331, EC 2.7.4.6). Catalysed by nucleoside-diphosphate kinase: ndk.

[Reaction sequence 4 (genes listed for only part of it)]
Step 1: UDP <=> dUDP. Reaction R02018 (L6E24_04090), as in step 7 of reaction sequence 3.
Step 2: dUDP <=> dUTP. Reaction R02331 (ndk), as in step 8 of reaction sequence 3.
Step 3: dUTP => dUMP. Reaction R02100. No gene is listed for this step.
Step 4: dUMP => dTMP. dUMP + 5,10-Methylenetetrahydrofolate <=> Dihydrofolate + dTMP (R02101, EC 2.1.1.45). Catalysed by thymidylate synthase: L6E24_06135.
Step 5: dTMP => dTDP. ATP + dTMP <=> ADP + dTDP (R02094, EC 2.7.4.9). Catalysed by dTMP kinase: tmk (L6E24_10035).
Step 6: dTDP <=> dTTP. ATP + dTDP <=> ADP + dTTP (R02093, EC 2.7.4.6). Catalysed by nucleoside-diphosphate kinase: ndk.

[Reaction sequence 5 (genes listed for only part of it)]
Step 1: IMP => Xanthosine 5'-phosphate. IMP + NAD+ + H2O <=> Xanthosine 5'-phosphate + NADH + H+ (R01130, EC 1.1.1.205). Catalysed by IMP dehydrogenase: guaB (L6E24_10050).
Step 2: Xanthosine 5'-phosphate => GMP. ATP + Xanthosine 5'-phosphate + Ammonia <=> AMP + Diphosphate + GMP (R01230, EC 6.3.5.2). Catalysed by GMP synthase (glutamine-hydrolysing): L6E24_05180, guaA (L6E24_09700). Alternatively: ATP + Xanthosine 5'-phosphate + L-Glutamine + H2O <=> AMP + Diphosphate + GMP + L-Glutamate (R01231, EC 6.3.5.2). Catalysed by GMP synthase (glutamine-hydrolysing): L6E24_05180, guaA.
Step 3: GMP <=> GDP. Reaction R00332. No gene is listed for this step.
Step 4: GDP <=> GTP. ATP + GDP <=> ADP + GTP (R00330, EC 2.7.4.6). Catalysed by nucleoside-diphosphate kinase: ndk.

[Further reactions]
IMP => Inosine. IMP + H2O <=> Inosine + Orthophosphate (R01126, EC 3.1.3.5). Catalysed by 5'/3'-nucleotidase: surE (L6E24_11800).
AMP => Adenosine. AMP + H2O <=> Adenosine + Orthophosphate (R00183, EC 3.1.3.5). Catalysed by 5'/3'-nucleotidase: surE.
GMP => Guanosine. GMP + H2O <=> Guanosine + Orthophosphate (R01227, EC 3.1.3.5). Catalysed by 5'/3'-nucleotidase: surE.
Adenine <=> AMP. AMP + Diphosphate <=> Adenine + 5-Phospho-alpha-D-ribose 1-diphosphate (R00190, EC 2.4.2.7). Catalysed by adenine phosphoribosyltransferase: hpt (L6E24_06475).
AMP => Adenine. AMP + Orthophosphate <=> Adenine + D-Ribose 1,5-bisphosphate (R10836, EC 2.4.2.57). Catalysed by AMP phosphorylase: L6E24_05320.
dGMP => Deoxyguanosine. dGMP + H2O <=> Deoxyguanosine + Orthophosphate (R01968, EC 3.1.3.5). Catalysed by 5'/3'-nucleotidase: surE.
Cytosine => Uracil. Cytosine + H2O <=> Uracil + Ammonia (R00974, EC 3.5.4.1). Catalysed by cytosine/creatinine deaminase: L6E24_08950.
Uracil => UMP. UMP + Diphosphate <=> Uracil + 5-Phospho-alpha-D-ribose 1-diphosphate (R00966, EC 2.4.2.9). Catalysed by uracil phosphoribosyltransferase: upp (L6E24_07685).
UMP => Uridine. UMP + H2O <=> Uridine + Orthophosphate (R00963, EC 3.1.3.5). Catalysed by 5'/3'-nucleotidase: surE.
UMP => Uracil. UMP + Orthophosphate <=> Uracil + D-Ribose 1,5-bisphosphate (R10838, EC 2.4.2.57). Catalysed by AMP phosphorylase: L6E24_05320.
CMP => Cytidine. CMP + H2O <=> Cytidine + Orthophosphate (R00511, EC 3.1.3.5). Catalysed by 5'/3'-nucleotidase: surE.
Cytidine => CMP. ATP + Cytidine <=> ADP + CMP (R00513, EC 2.7.1.213). Catalysed by nucleoside kinase: L6E24_10560.
CMP <=> CDP. ATP + CMP <=> ADP + CDP (R00512, EC 2.7.4.25). Catalysed by CMP/dCMP kinase: L6E24_10285.
CMP => Cytosine. CMP + Orthophosphate <=> Cytosine + D-Ribose 1,5-bisphosphate (R10837, EC 2.4.2.57). Catalysed by AMP phosphorylase: L6E24_05320.
dUMP => dUDP. ATP + dUMP <=> ADP + dUDP (R02098, EC 2.7.4.9). Catalysed by dTMP kinase: tmk.
dUMP => Deoxyuridine. dUMP + H2O <=> Deoxyuridine + Orthophosphate (R02102, EC 3.1.3.5). Catalysed by 5'/3'-nucleotidase: surE.
dCMP => Deoxycytidine. dCMP + H2O <=> Deoxycytidine + Orthophosphate (R01664, EC 3.1.3.5). Catalysed by 5'/3'-nucleotidase: surE.
dCMP <=> dCDP. ATP + dCMP <=> ADP + dCDP (R01665, EC 2.7.4.25). Catalysed by CMP/dCMP kinase: L6E24_10285.
dCTP => dUTP. dCTP + H2O <=> dUTP + Ammonia (R02325, EC 3.5.4.13). Catalysed by dCTP deaminase: dcd (L6E24_00745), L6E24_05205.
dTMP => Thymidine. dTMP + H2O <=> Thymidine + Orthophosphate (R01569, EC 3.1.3.5). Catalysed by 5'/3'-nucleotidase: surE.
Inosine <=> IMP. ATP + Inosine <=> ADP + IMP (R01131, EC 2.7.1.73). Catalysed by nucleoside kinase: L6E24_10560.
Xanthosine 5'-phosphate => Xanthosine. Xanthosine 5'-phosphate + H2O <=> Xanthosine + Orthophosphate (R02719, EC 3.1.3.5). Catalysed by 5'/3'-nucleotidase: surE.
ATP => dATP. ATP + Formate <=> dATP + CO2 + H2O (R11634, EC 1.1.98.6). Catalysed by ribonucleoside-triphosphate reductase (formate): nrdD (L6E24_13875).
GTP => dGTP. GTP + Formate <=> dGTP + CO2 + H2O (R11633, EC 1.1.98.6). Catalysed by ribonucleoside-triphosphate reductase (formate): nrdD.
UTP => dUTP. UTP + Formate <=> dUTP + CO2 + H2O (R11635, EC 1.1.98.6). Catalysed by ribonucleoside-triphosphate reductase (formate): nrdD.
CTP => dCTP. CTP + Formate <=> dCTP + CO2 + H2O (R11636, EC 1.1.98.6). Catalysed by ribonucleoside-triphosphate reductase (formate): nrdD.
Guanosine <=> GMP. ATP + Guanosine <=> ADP + GMP (R01228, EC 2.7.1.73). Catalysed by nucleoside kinase: L6E24_10560.
XTP => Xanthosine 5'-phosphate. XTP + H2O <=> Xanthosine 5'-phosphate + Diphosphate (R02720, EC 3.6.1.66). Catalysed by XTP/dITP diphosphohydrolase: rdgB (L6E24_07560).
dIDP <=> dITP. ATP + dIDP <=> ADP + dITP (R03530, EC 2.7.4.6). Catalysed by nucleoside-diphosphate kinase: ndk.
dITP => 2'-Deoxyinosine 5'-phosphate. dITP + H2O <=> 2'-Deoxyinosine 5'-phosphate + Diphosphate (R03531, EC 3.6.1.66). Catalysed by XTP/dITP diphosphohydrolase: rdgB.
2'-Deoxyinosine 5'-phosphate => Deoxyinosine. 2'-Deoxyinosine 5'-phosphate + H2O <=> Deoxyinosine + Orthophosphate (R12958, EC 3.1.3.5). Catalysed by 5'/3'-nucleotidase: surE.
IDP <=> ITP. ATP + IDP <=> ADP + ITP (R00722, EC 2.7.4.6). Catalysed by nucleoside-diphosphate kinase: ndk.
dAMP <=> dADP. ATP + dAMP <=> ADP + dADP (R01547, EC 2.7.4.3). Catalysed by adenylate kinase: L6E24_10275; adenylate kinase: L6E24_09715.
dAMP => Deoxyadenosine. dAMP + H2O <=> Deoxyadenosine + Orthophosphate (R02088, EC 3.1.3.5). Catalysed by 5'/3'-nucleotidase: surE.

Name of this pathway: Nucleotide metabolism - Methanoplanus endosymbiosus
KEGG pathway mend01232
Class: Pathway map

[Modules complete in this genome]
Adenine ribonucleotide biosynthesis, IMP => ADP,ATP (M00049)
Pyrimidine ribonucleotide biosynthesis, UMP => UDP/UTP,CDP/CTP (M00052)
